# Cardiolipin Biosynthesis CL(18:1(9Z)/22:6(4Z,7Z,10Z,13Z,16Z,19Z)/20:4(5Z,8Z,11Z,14Z)/16:1(9Z)) (SMP0216362)

Organism: Homo sapiens
Category: Metabolic

## Summary
Cardiolipin (CL) is an important component of the inner mitochondrial membrane where it constitutes about 20% of the total lipid composition. It is essential for the optimal function of numerous enzymes that are involved in mitochondrial energy metabolism (Wikipedia). Cardiolipin biosynthesis occurs mainly in the mitochondria, but there also exists an alternative synthesis route for CDP-diacylglycerol that takes place in the endoplasmic reticulum. This second route may supplement this pathway. All membrane-localized enzymes are coloured dark green in the image. First, dihydroxyacetone phosphate (or glycerone phosphate) from glycolysis is used by the cytosolic enzyme glycerol-3-phosphate dehydrogenase [NAD(+)] to synthesize sn-glycerol 3-phosphate. Second, the mitochondrial outer membrane enzyme glycerol-3-phosphate acyltransferase esterifies an acyl-group to the sn-1 position of sn-glycerol 3-phosphate to form 1-acyl-sn-glycerol 3-phosphate (lysophosphatidic acid or LPA). Third, the enzyme 1-acyl-sn-glycerol-3-phosphate acyltransferase converts LPA into phosphatidic acid (PA or 1,2-diacyl-sn-glycerol 3-phosphate) by esterifying an acyl-group to the sn-2 position of the glycerol backbone. PA is then transferred to the inner mitochondrial membrane to continue cardiolipin synthesis. Fourth, magnesium-dependent phosphatidate cytidylyltransferase catalyzes the conversion of PA into CDP-diacylglycerol. Fifth, CDP-diacylglycerol--glycerol-3-phosphate 3-phosphatidyltransferase synthesizes phosphatidylglycerophosphate (PGP). Sixth, phosphatidylglycerophosphatase and protein-tyrosine phosphatase dephosphorylates PGP to form phosphatidylglycerol (PG). Last, cardiolipin synthase catalyzes the synthesis of cardiolipin by transferring a phosphatidyl group from a second CDP-diacylglycerol to PG. It requires a divalent metal cation cofactor.

## Reactions among these elements
1. Dihydroxyacetone phosphate + NADH => Glycerol 3-phosphate + NAD; enzyme: Glycerol-3-phosphate dehydrogenase [NAD(+)], cytoplasmic (GPD1)
2. Oleoyl-CoA + Glycerol 3-phosphate => Coenzyme A + LysoPA(18:1(9Z)/0:0); enzyme: Glycerol-3-phosphate acyltransferase (GPAM), glycerol-3-phosphate acyltransferase
3. LysoPA(18:1(9Z)/0:0) + Docosahexaenoyl-CoA => PA(18:1(9Z)/22:6(4Z,7Z,10Z,13Z,16Z,19Z)) + Coenzyme A; enzyme: 1-Acyl-sn-glycerol-3-phosphate acyltransferase epsilon (AGPAT5)
4. Cytidine triphosphate + PA(18:1(9Z)/22:6(4Z,7Z,10Z,13Z,16Z,19Z)) => Pyrophosphate + CDP-DG(18:1(9Z)/22:6(4Z,7Z,10Z,13Z,16Z,19Z)); enzyme: Phosphatidate cytidylyltransferase 2 (CDS2)
5. CDP-DG(18:1(9Z)/22:6(4Z,7Z,10Z,13Z,16Z,19Z)) + Glycerol 3-phosphate => PGP(18:1(9Z)/22:6(4Z,7Z,10Z,13Z,16Z,19Z)) + Cytidine monophosphate; enzyme: CDP-diacylglycerol--glycerol-3-phosphate 3-phosphatidyltransferase, mitochondrial (PGS1)

## Proteins
Glycerol-3-phosphate dehydrogenase [NAD(+)], cytoplasmic (GPD1, P21695); 1-Acyl-sn-glycerol-3-phosphate acyltransferase epsilon (AGPAT5, Q9NUQ2); Phosphatidate cytidylyltransferase 2 (CDS2, O95674); CDP-diacylglycerol--glycerol-3-phosphate 3-phosphatidyltransferase, mitochondrial (PGS1, Q32NB8); Phosphatidylglycerophosphatase and protein-tyrosine phosphatase 1 (PTPMT1, Q8WUK0); Cardiolipin synthase (CRLS1, Q9UJA2); Glycerol-3-phosphate acyltransferase

## Genes in the diagram
GPAM

## Metabolites
CDP-DG(18:1(9Z)/22:6(4Z,7Z,10Z,13Z,16Z,19Z)); CDP-DG(20:4(5Z,8Z,11Z,14Z)/16:1(9Z)); Coenzyme A; Cytidine monophosphate; Cytidine triphosphate; Dihydroxyacetone phosphate; Docosahexaenoyl-CoA; Glycerol 3-phosphate; Hydrogen Ion; LysoPA(18:1(9Z)/0:0); NAD; NADH; Oleoyl-CoA; PA(18:1(9Z)/22:6(4Z,7Z,10Z,13Z,16Z,19Z)); PG(16:0/16:0); PGP(18:1(9Z)/22:6(4Z,7Z,10Z,13Z,16Z,19Z)); Phosphate; Pyrophosphate; Water

## References
PMID 16678169, PMID 21173190, PMID 22409430, PMID 16460752, PMID 24549054, PMID 7772607, PMID 14702039, PMID 17974005